A KEGG organism pathway
Organism: Bordetella parapertussis Bpp5 (Prokaryotes > Bacteria > Betaproteobacteria > Bordetella)
The steps and any description are KEGG's general ones. This genome's genes are matched to them by orthology.
Only part of this genome's gene assignments is listed here. (part 1 of 2)

Reaction sequence 1:
Step 1: Oxaloacetate + Propanoyl-CoA <=> 2-Methylcitrate. 2-Methylcitrate + CoA <=> Propanoyl-CoA + Oxaloacetate + H2O (R00931, EC 2.3.3.5). Catalysed by 2-methylcitrate synthase: prpC (BN117_3198).
Step 2: 2-Methylcitrate <=> 2-Methyl-trans-aconitate. 2-Methylcitrate <=> 2-Methyl-trans-aconitate + H2O (R11263, EC 4.2.1.117). Catalysed by 2-methylcitrate dehydratase (2-methyl-trans-aconitate forming): acnA (BN117_3199).
Step 3: 2-Methyl-trans-aconitate <=> (Z)-But-2-ene-1,2,3-tricarboxylate (R11264, EC 5.3.3.-). Catalysed by 2-methylaconitate isomerase: BN117_3200.
* Alternative to steps 2-3: 2-Methylcitrate <=> (Z)-But-2-ene-1,2,3-tricarboxylate. 2-Methylcitrate <=> (Z)-But-2-ene-1,2,3-tricarboxylate + H2O (R04424, EC 4.2.1.79). Catalysed by 2-methylcitrate dehydratase: prpD (BN117_3201).
Step 4: (Z)-But-2-ene-1,2,3-tricarboxylate <=> (2S,3R)-3-Hydroxybutane-1,2,3-tricarboxylate. (2S,3R)-3-Hydroxybutane-1,2,3-tricarboxylate <=> (Z)-But-2-ene-1,2,3-tricarboxylate + H2O (R04425, EC 4.2.1.99). Catalysed by aconitate hydratase A / 2-methylisocitrate dehydratase: acnA (BN117_1547).
Step 5: (2S,3R)-3-Hydroxybutane-1,2,3-tricarboxylate <=> Succinate. (2S,3R)-3-Hydroxybutane-1,2,3-tricarboxylate <=> Pyruvate + Succinate (R00409, EC 4.1.3.30). Catalysed by isocitrate/methylisocitrate lyase: aceA (BN117_3091); methylisocitrate lyase: prpB (BN117_3197).
Step 6: Succinate <=> Fumarate. Quinone + Succinate <=> Hydroquinone + Fumarate (R02164, EC 1.3.5.1). Catalysed by succinate dehydrogenase flavoprotein subunit: sdhA (BN117_3192); succinate dehydrogenase iron-sulfur subunit: sdhB (BN117_3191); succinate dehydrogenase cytochrome b subunit: sdhC (BN117_3194); succinate dehydrogenase membrane anchor subunit: sdhD (BN117_3193).
Step 7: Fumarate <=> (S)-Malate. (S)-Malate <=> Fumarate + H2O (R01082, EC 4.2.1.2). Catalysed by fumarate hydratase, class I: BN117_1031; fumarate hydratase subunit alpha: BN117_0350; fumarate hydratase subunit beta: BN117_0349; fumarate hydratase, class II: fumC (BN117_1046).
Step 8: (S)-Malate <=> Oxaloacetate. (S)-Malate + NAD+ <=> Oxaloacetate + NADH + H+ (R00342, EC 1.1.1.37). Catalysed by malate dehydrogenase: mdH (BN117_3196).

Reaction sequence 2:
Step 1: L-Aspartate <=> 4-Phospho-L-aspartate. ATP + L-Aspartate <=> ADP + 4-Phospho-L-aspartate (R00480, EC 2.7.2.4). Catalysed by aspartate kinase: ask (BN117_1442).
Step 2: 4-Phospho-L-aspartate <=> L-Aspartate 4-semialdehyde. L-Aspartate 4-semialdehyde + Orthophosphate + NADP+ <=> 4-Phospho-L-aspartate + NADPH + H+ (R02291, EC 1.2.1.11). Catalysed by aspartate-semialdehyde dehydrogenase: asd (BN117_2013).
Step 3: L-Aspartate 4-semialdehyde <=> L-2,4-Diaminobutanoate. L-Glutamate + L-Aspartate 4-semialdehyde <=> 2-Oxoglutarate + L-2,4-Diaminobutanoate (R06977, EC 2.6.1.76). Catalysed by diaminobutyrate-2-oxoglutarate transaminase: ectB (BN117_2972).
Step 4: L-2,4-Diaminobutanoate <=> N(gamma)-Acetyldiaminobutyrate. L-2,4-Diaminobutanoate + Acetyl-CoA <=> N(gamma)-Acetyldiaminobutyrate + CoA (R06978, EC 2.3.1.178). Catalysed by L-2,4-diaminobutyric acid acetyltransferase: ectA (BN117_2973).
Step 5: N(gamma)-Acetyldiaminobutyrate <=> Ectoine. N(gamma)-Acetyldiaminobutyrate <=> H2O + Ectoine (R06979, EC 4.2.1.108). Catalysed by L-ectoine synthase: ectC (BN117_2971).

Reaction sequence 3:
Step 1: D-Fructose 6-phosphate + D-Glyceraldehyde 3-phosphate <=> D-Erythrose 4-phosphate + D-Xylulose 5-phosphate (R01067, EC 2.2.1.1). Catalysed by transketolase: tktA (BN117_3488).
Step 2: D-Erythrose 4-phosphate + D-Fructose 6-phosphate <=> Sedoheptulose 7-phosphate + D-Glyceraldehyde 3-phosphate. Sedoheptulose 7-phosphate + D-Glyceraldehyde 3-phosphate <=> D-Erythrose 4-phosphate + D-Fructose 6-phosphate (R08575, EC 2.2.1.2). Catalysed by transaldolase: talB (BN117_3423).
Step 3: Sedoheptulose 7-phosphate + D-Glyceraldehyde 3-phosphate <=> D-Ribose 5-phosphate + D-Xylulose 5-phosphate (R01641, EC 2.2.1.1). Catalysed by transketolase: tktA.
Step 4: D-Xylulose 5-phosphate <=> D-Ribulose 5-phosphate. D-Ribulose 5-phosphate <=> D-Xylulose 5-phosphate (R01529, EC 5.1.3.1). Catalysed by ribulose-phosphate 3-epimerase: cfxE (BN117_4224).
Step 5: D-Ribulose 5-phosphate <=> D-Ribose 5-phosphate. D-Ribose 5-phosphate <=> D-Ribulose 5-phosphate (R01056, EC 5.3.1.6). Catalysed by ribose 5-phosphate isomerase A: rpiA (BN117_1718).

Reaction sequence 4:
Step 1: Acetyl-CoA <=> Acetyl phosphate. Acetyl-CoA + Orthophosphate <=> CoA + Acetyl phosphate (R00230, EC 2.3.1.8). Catalysed by phosphate acetyltransferase: BN117_3483.
Step 2: Acetyl phosphate <=> Acetate. ATP + Acetate <=> ADP + Acetyl phosphate (R00315, EC 2.7.2.1). Catalysed by acetate kinase: ackA (BN117_3484).

Reaction sequence 5 (genes listed for only part of it):
Step 1: CO2 + D-Ribulose 1,5-bisphosphate <=> 3-Phospho-D-glycerate. Reaction R00024.
Step 2: 3-Phospho-D-glycerate <=> 3-Phospho-D-glyceroyl phosphate. ATP + 3-Phospho-D-glycerate <=> ADP + 3-Phospho-D-glyceroyl phosphate (R01512, EC 2.7.2.3). Catalysed by phosphoglycerate kinase: pgk (BN117_3486).
Step 3: 3-Phospho-D-glyceroyl phosphate <=> D-Glyceraldehyde 3-phosphate. D-Glyceraldehyde 3-phosphate + Orthophosphate + NAD+ <=> 3-Phospho-D-glyceroyl phosphate + NADH + H+ (R01061, EC 1.2.1.12). Catalysed by glyceraldehyde 3-phosphate dehydrogenase (phosphorylating): hexC (BN117_3487).
Step 4: D-Glyceraldehyde 3-phosphate <=> Glycerone phosphate (R01015, EC 5.3.1.1). Catalysed by triosephosphate isomerase (TIM): tpiA (BN117_3389).
Step 5: D-Glyceraldehyde 3-phosphate + Glycerone phosphate <=> D-Fructose 1,6-bisphosphate. D-Fructose 1,6-bisphosphate <=> Glycerone phosphate + D-Glyceraldehyde 3-phosphate (R01068, EC 4.1.2.13). Catalysed by fructose-bisphosphate aldolase, class II: fba (BN117_3460).
Step 6: D-Fructose 1,6-bisphosphate <=> D-Fructose 6-phosphate. D-Fructose 1,6-bisphosphate + H2O <=> D-Fructose 6-phosphate + Orthophosphate (R00762, EC 3.1.3.11). Catalysed by fructose-1,6-bisphosphatase I: fbp (BN117_1808).
Step 7: D-Fructose 6-phosphate + D-Glyceraldehyde 3-phosphate <=> D-Erythrose 4-phosphate + D-Xylulose 5-phosphate. Reaction R01067 (tktA), as in step 1 of reaction sequence 3.
Step 8: D-Erythrose 4-phosphate + Glycerone phosphate <=> Sedoheptulose 1,7-bisphosphate. Sedoheptulose 1,7-bisphosphate <=> Glycerone phosphate + D-Erythrose 4-phosphate (R01829, EC 4.1.2.13). Catalysed by fructose-bisphosphate aldolase, class II: fba.
Step 9: From the product of step 7: D-Erythrose 4-phosphate + D-Fructose 6-phosphate <=> Sedoheptulose 7-phosphate + D-Glyceraldehyde 3-phosphate. Reaction R08575 (talB), as in step 2 of reaction sequence 3.
Step 10: From the product of step 8: Sedoheptulose 1,7-bisphosphate <=> Sedoheptulose 7-phosphate. Reaction R01845.
Step 11: Sedoheptulose 7-phosphate + D-Glyceraldehyde 3-phosphate <=> D-Ribose 5-phosphate + D-Xylulose 5-phosphate. Reaction R01641 (tktA), as in step 3 of reaction sequence 3.
Step 12: D-Ribose 5-phosphate <=> D-Ribulose 5-phosphate. Reaction R01056 (rpiA), as in step 5 of reaction sequence 3.
Step 13: From the product of step 11: D-Xylulose 5-phosphate <=> D-Ribulose 5-phosphate. Reaction R01529 (cfxE), as in step 4 of reaction sequence 3.
Step 14: D-Ribulose 5-phosphate <=> D-Ribulose 1,5-bisphosphate. Reaction R01523.

Reaction sequence 6 (genes listed for only part of it):
Step 1: Acetyl-CoA <=> Pyruvate. Reaction R01196 or R10866.
Step 2: Pyruvate <=> Phosphoenolpyruvate. ATP + Pyruvate + H2O <=> AMP + Phosphoenolpyruvate + Orthophosphate (R00199, EC 2.7.9.2). Catalysed by pyruvate, water dikinase: ppsA (BN117_2455).
Step 3: Phosphoenolpyruvate <=> Oxaloacetate. Orthophosphate + Oxaloacetate <=> H2O + Phosphoenolpyruvate + CO2 (R00345, EC 4.1.1.31). Catalysed by phosphoenolpyruvate carboxylase: ppc (BN117_0415).
* Alternative to steps 2-3: Pyruvate <=> Oxaloacetate. ATP + Pyruvate + HCO3- <=> ADP + Orthophosphate + Oxaloacetate (R00344, EC 6.4.1.1). Catalysed by pyruvate carboxylase: BN117_0570.
Step 4: Oxaloacetate <=> (S)-Malate. Reaction R00342 (mdH), as in step 8 of reaction sequence 1.
Step 5: (S)-Malate <=> Fumarate. Reaction R01082 (BN117_1031, BN117_0350, BN117_0349, fumC), as in step 7 of reaction sequence 1.
Step 6: Fumarate <=> Succinate. Reaction R02164 (sdhA, sdhB, sdhC, sdhD), as in step 6 of reaction sequence 1.
Step 7: Succinate <=> Succinyl-CoA. ATP + Succinate + CoA <=> ADP + Orthophosphate + Succinyl-CoA (R00405, EC 6.2.1.5). Catalysed by succinyl-CoA synthetase alpha subunit: sucD (BN117_1961); succinyl-CoA synthetase beta subunit: sucC (BN117_1960).
Step 8: Succinyl-CoA <=> 2-Oxoglutarate. Reaction R01197.
Step 9: 2-Oxoglutarate <=> Isocitrate. Isocitrate + NADP+ <=> 2-Oxoglutarate + CO2 + NADPH + H+ (R00267, EC 1.1.1.42). Catalysed by isocitrate dehydrogenase: icdA (BN117_1190).
Step 10: Isocitrate <=> cis-Aconitate. Isocitrate <=> cis-Aconitate + H2O (R01900, EC 4.2.1.3). Catalysed by aconitate hydratase A / 2-methylisocitrate dehydratase: acnA.
Step 11: cis-Aconitate <=> Citrate. Citrate <=> cis-Aconitate + H2O (R01325, EC 4.2.1.3). Catalysed by aconitate hydratase A / 2-methylisocitrate dehydratase: acnA.
Step 12: Citrate <=> (3S)-Citryl-CoA. Reaction R01322.
Step 13: (3S)-Citryl-CoA <=> Oxaloacetate + Acetyl-CoA. Reaction R00354.

Reaction sequence 7 (genes listed for only part of it):
Step 1: Acetyl-CoA <=> Pyruvate. Reaction R01196.
Step 2: Pyruvate <=> Phosphoenolpyruvate. Reaction R00199 (ppsA), as in step 2 of reaction sequence 6.
Step 3: Phosphoenolpyruvate <=> Oxaloacetate. Reaction R00345 (ppc), as in step 3 of reaction sequence 6.
Step 4: Oxaloacetate <=> (S)-Malate. Reaction R00342 (mdH), as in step 8 of reaction sequence 1.
Step 5: (S)-Malate <=> Fumarate. Reaction R01082 (BN117_1031, BN117_0350, BN117_0349, fumC), as in step 7 of reaction sequence 1.
Step 6: Fumarate <=> Succinate. Reaction R02164 (sdhA, sdhB, sdhC, sdhD), as in step 6 of reaction sequence 1.
Step 7: Succinate <=> Succinyl-CoA. Reaction R00405 (sucD, sucC), as in step 7 of reaction sequence 6.
Step 8: Succinyl-CoA <=> Succinate semialdehyde. Reaction R09280.
Step 9: Succinate semialdehyde <=> 4-Hydroxybutanoic acid. Reaction R09281.
Step 10: 4-Hydroxybutanoic acid <=> 4-Hydroxybutyryl-CoA. Reaction R09279.
Step 11: 4-Hydroxybutyryl-CoA <=> Crotonoyl-CoA. Reaction R10782.
Step 12: Crotonoyl-CoA <=> (S)-3-Hydroxybutanoyl-CoA. (S)-3-Hydroxybutanoyl-CoA <=> Crotonoyl-CoA + H2O (R03026, EC 4.2.1.17). Catalysed by enoyl-CoA hydratase: BN117_4214.
Step 13: (S)-3-Hydroxybutanoyl-CoA <=> Acetoacetyl-CoA. (S)-3-Hydroxybutanoyl-CoA + NAD+ <=> Acetoacetyl-CoA + NADH + H+ (R01975, EC 1.1.1.35). Catalysed by 3-hydroxyacyl-CoA dehydrogenase: BN117_4351.
Step 14: Acetoacetyl-CoA <=> Acetyl-CoA. 2 Acetyl-CoA <=> CoA + Acetoacetyl-CoA (R00238, EC 2.3.1.16, 2.3.1.9). Catalysed by acetyl-CoA C-acetyltransferase: BN117_0574, BN117_0623, BN117_1498, BN117_1586, BN117_2550, BN117_2875, BN117_3110, BN117_4312, BN117_4350, BN117_4494; acetyl-CoA acyltransferase: BN117_0623, BN117_2550, BN117_4350, BN117_1494.

Reaction sequence 8 (genes listed for only part of it):
Step 1: Oxaloacetate + Acetyl-CoA <=> Citrate. Citrate + CoA <=> Acetyl-CoA + H2O + Oxaloacetate (R00351, EC 2.3.3.1, 2.3.3.5). Catalysed by citrate synthase: gltA (BN117_3189); 2-methylcitrate synthase: prpC.
Step 2: Citrate <=> cis-Aconitate. Reaction R01325 (acnA), as in step 11 of reaction sequence 6.
Step 3: cis-Aconitate <=> Isocitrate. Reaction R01900 (acnA), as in step 10 of reaction sequence 6.
Step 4: Isocitrate <=> Oxalosuccinate. Isocitrate + NADP+ <=> Oxalosuccinate + NADPH + H+ (R01899, EC 1.1.1.42). Catalysed by isocitrate dehydrogenase: icdA.
Step 5: Oxalosuccinate <=> 2-Oxoglutarate. Oxalosuccinate <=> 2-Oxoglutarate + CO2 (R00268, EC 1.1.1.42). Catalysed by isocitrate dehydrogenase: icdA.
Step 6: 2-Oxoglutarate <=> L-Glutamate. L-Glutamate + NADP+ + H2O <=> 2-Oxoglutarate + Ammonia + NADPH + H+ (R00248, EC 1.4.1.13, 1.4.1.3, 1.4.1.4). Catalysed by glutamate dehydrogenase (NAD(P)+): gdhA (BN117_2479); glutamate dehydrogenase (NADP+): gdhA (BN117_4136); glutamate synthase (NADPH) large chain: gltB (BN117_4386); glutamate synthase (NADPH) small chain: BN117_4387.
Step 7: L-Glutamate <=> L-threo-3-Methylaspartate. Reaction R00262.
Step 8: L-threo-3-Methylaspartate <=> Mesaconate. L-threo-3-Methylaspartate <=> Mesaconate + Ammonia (R03696, EC 4.3.1.2). Catalysed by methylaspartate ammonia-lyase: BN117_3385, BN117_3938.
Step 9: Mesaconate <=> 2-Methylfumaryl-CoA. Reaction R10904.
Step 10: 2-Methylfumaryl-CoA <=> L-erythro-3-Methylmalyl-CoA. Reaction R05076.
Step 11: L-erythro-3-Methylmalyl-CoA <=> Glyoxylate. Reaction R00934.
Step 12: Glyoxylate + Acetyl-CoA <=> L-Malyl-CoA. Reaction R00473.
Step 13: L-Malyl-CoA <=> (S)-Malate. Reaction R10612.
Step 14: (S)-Malate <=> Oxaloacetate. Reaction R00342 (mdH), as in step 8 of reaction sequence 1.

Reaction sequence 9 (genes listed for only part of it):
Step 1: Glycine <=> L-Serine. 5,10-Methylenetetrahydrofolate + Glycine + H2O <=> Tetrahydrofolate + L-Serine (R00945, EC 2.1.2.1). Catalysed by glycine hydroxymethyltransferase: glyA (BN117_3949).
Step 2: L-Serine <=> Hydroxypyruvate. L-Serine + Glyoxylate <=> Hydroxypyruvate + Glycine (R00588, EC 2.6.1.45). Catalysed by alanine-glyoxylate transaminase / serine-glyoxylate transaminase / serine-pyruvate transaminase: BN117_4271.
Step 3: Hydroxypyruvate <=> D-Glycerate. D-Glycerate + NAD+ <=> Hydroxypyruvate + NADH + H+ (R01388, EC 1.1.1.81). Catalysed by glyoxylate/hydroxypyruvate reductase: BN117_0420.
Step 4: D-Glycerate <=> 2-Phospho-D-glycerate. D-Glycerate + ATP <=> 2-Phospho-D-glycerate + ADP (R08572, EC 2.7.1.165). Catalysed by glycerate 2-kinase: garK (BN117_1013).
Step 5: 2-Phospho-D-glycerate <=> Phosphoenolpyruvate. 2-Phospho-D-glycerate <=> Phosphoenolpyruvate + H2O (R00658, EC 4.2.1.11). Catalysed by enolase 1/2/3: eno (BN117_3216).
Step 6: Phosphoenolpyruvate <=> Oxaloacetate. Reaction R00345 (ppc), as in step 3 of reaction sequence 6.
Step 7: Oxaloacetate <=> (S)-Malate. Reaction R00342 (mdH), as in step 8 of reaction sequence 1.
Step 8: (S)-Malate <=> L-Malyl-CoA. Reaction R01256.
Step 9: L-Malyl-CoA <=> Glyoxylate. Reaction R00473.
Step 10: Glyoxylate <=> Glycine. Reaction R00588 (BN117_4271), as in step 2 of reaction sequence 9.

Reaction sequence 10 (genes listed for only part of it):
Step 1: beta-D-Glucose 6-phosphate <=> D-Glucono-1,5-lactone 6-phosphate. Reaction R02736 or R10907.
Step 2: D-Glucono-1,5-lactone 6-phosphate <=> 6-Phospho-D-gluconate. Reaction R02035.
Step 3: 6-Phospho-D-gluconate <=> D-Ribulose 5-phosphate. Reaction R01528 or R10221.
Step 4: D-Ribulose 5-phosphate <=> D-Xylulose 5-phosphate. Reaction R01529 (cfxE), as in step 4 of reaction sequence 3.
Step 5: From the product of step 3: D-Ribulose 5-phosphate <=> D-Ribose 5-phosphate. Reaction R01056 (rpiA), as in step 5 of reaction sequence 3.
Step 6: D-Ribose 5-phosphate + D-Xylulose 5-phosphate <=> Sedoheptulose 7-phosphate + D-Glyceraldehyde 3-phosphate. Reaction R01641 (tktA), as in step 3 of reaction sequence 3.
Step 7: Sedoheptulose 7-phosphate + D-Glyceraldehyde 3-phosphate <=> D-Erythrose 4-phosphate + D-Fructose 6-phosphate. Reaction R08575 (talB), as in step 2 of reaction sequence 3.
Step 8: D-Erythrose 4-phosphate + D-Xylulose 5-phosphate <=> D-Fructose 6-phosphate + D-Glyceraldehyde 3-phosphate. Reaction R01067 (tktA), as in step 1 of reaction sequence 3.
Step 9: D-Fructose 6-phosphate <=> alpha-D-Glucose 6-phosphate. alpha-D-Glucose 6-phosphate <=> D-Fructose 6-phosphate (R13199, EC 5.3.1.9). Catalysed by glucose-6-phosphate isomerase: pgi (BN117_0830).
Step 10: alpha-D-Glucose 6-phosphate <=> beta-D-Glucose 6-phosphate (R02739, EC 5.3.1.9). Catalysed by glucose-6-phosphate isomerase: pgi.

Reaction sequence 11 (genes listed for only part of it):
Step 1: 3,4-Dihydroxyphenylacetate <=> 2-Hydroxy-5-carboxymethylmuconate semialdehyde. 3,4-Dihydroxyphenylacetate + Oxygen <=> 2-Hydroxy-5-carboxymethylmuconate semialdehyde (R03303, EC 1.13.11.15). Catalysed by 3,4-dihydroxyphenylacetate 2,3-dioxygenase: hpaD (BN117_0695).
Step 2: 2-Hydroxy-5-carboxymethylmuconate semialdehyde <=> 5-Carboxymethyl-2-hydroxymuconate. Reaction R04418.
Step 3: 5-Carboxymethyl-2-hydroxymuconate <=> 5-Carboxy-2-oxohept-3-enedioate (R04379, EC 5.3.3.10). Catalysed by 5-carboxymethyl-2-hydroxymuconate isomerase: hpaF (BN117_0696).
Step 4: 5-Carboxy-2-oxohept-3-enedioate <=> 2-Hydroxyhepta-2,4-dienedioate. 5-Carboxy-2-oxohept-3-enedioate <=> 2-Hydroxyhepta-2,4-dienedioate + CO2 (R04380, EC 4.1.1.68). Catalysed by 5-oxopent-3-ene-1,2,5-tricarboxylate decarboxylase / 2-hydroxyhepta-2,4-diene-1,7-dioate isomerase: hpaG (BN117_0692), BN117_0693.
Step 5: 2-Hydroxyhepta-2,4-dienedioate <=> 2-Oxohept-3-enedioate. 2-Oxohept-3-enedioate <=> 2-Hydroxyhepta-2,4-dienedioate (R04134, EC 5.3.3.-). Catalysed by 5-oxopent-3-ene-1,2,5-tricarboxylate decarboxylase / 2-hydroxyhepta-2,4-diene-1,7-dioate isomerase: hpaG, BN117_0693.

Reaction sequence 12 (genes listed for only part of it):
Step 1: Sulfate <=> Adenylyl sulfate. ATP + Sulfate <=> Diphosphate + Adenylyl sulfate (R00529, EC 2.7.7.4). Catalysed by sulfate adenylyltransferase subunit 1: cysN (BN117_1678); sulfate adenylyltransferase subunit 2: cysD (BN117_1677).
Step 2: Adenylyl sulfate <=> 3'-Phosphoadenylyl sulfate. Reaction R00509.
Step 3: 3'-Phosphoadenylyl sulfate <=> Sulfite. Thioredoxin + 3'-Phosphoadenylyl sulfate <=> Thioredoxin disulfide + Sulfite + Adenosine 3',5'-bisphosphate (R02021, EC 1.8.4.8). Catalysed by phosphoadenosine phosphosulfate reductase: cysH (BN117_1676).
Step 4: Sulfite <=> Hydrogen sulfide. Hydrogen sulfide + 3 NADP+ + 3 H2O <=> Sulfite + 3 NADPH + 3 H+ (R00858, EC 1.8.1.2). Catalysed by sulfite reductase (NADPH) flavoprotein alpha-component: BN117_3035; sulfite reductase (NADPH) hemoprotein beta-component: cysI (BN117_0392).

Reaction sequence 13 (genes listed for only part of it):
Step 1: Catechol <=> cis,cis-Muconate. Reaction R00817.
Step 2: cis,cis-Muconate <=> (S)-5-Oxo-2,5-dihydrofuran-2-acetate. Reaction R06989.
Step 3: (S)-5-Oxo-2,5-dihydrofuran-2-acetate <=> 2-Oxo-2,3-dihydrofuran-5-acetate (R06990, EC 5.3.3.4). Catalysed by muconolactone D-isomerase: catC2 (BN117_0407).
Step 4: 2-Oxo-2,3-dihydrofuran-5-acetate <=> 3-Oxoadipate. 2-Oxo-2,3-dihydrofuran-5-acetate + H2O <=> 3-Oxoadipate (R02991, EC 3.1.1.24). Catalysed by 3-oxoadipate enol-lactonase: catD2 (BN117_0405).

Further reactions:
* Acetyl-CoA <=> Malonyl-CoA. ATP + Acetyl-CoA + HCO3- <=> ADP + Orthophosphate + Malonyl-CoA (R00742, EC 6.4.1.2). Catalysed by acetyl-CoA carboxylase, biotin carboxylase subunit: accC (BN117_1334), fabG (BN117_3990); acetyl-CoA carboxylase carboxyl transferase subunit alpha: accA (BN117_1440); acetyl-CoA carboxylase carboxyl transferase subunit beta: accD (BN117_3285); acetyl-CoA carboxylase biotin carboxyl carrier protein: BN117_1328, BN117_1336, fabE (BN117_3991).
* 3-Hydroxypropionyl-CoA <=> Propenoyl-CoA. 3-Hydroxypropionyl-CoA <=> Propenoyl-CoA + H2O (R03045, EC 4.2.1.17). Catalysed by enoyl-CoA hydratase: BN117_4214.
* 2-Methylfumaryl-CoA <=> 3-Methylfumaryl-CoA (R09283, EC 5.4.1.3). Catalysed by 2-methylfumaryl-CoA isomerase: BN117_0457.
* 3-Methylfumaryl-CoA <=> (3S)-Citramalyl-CoA. 3-Methylfumaryl-CoA + H2O <=> (3S)-Citramalyl-CoA (R09282, EC 4.2.1.153). Catalysed by 3-methylfumaryl-CoA hydratase: BN117_0582.
* Catechol <=> 2-Hydroxymuconate semialdehyde. Catechol + Oxygen <=> 2-Hydroxymuconate semialdehyde (R00816, EC 1.13.11.2). Catalysed by catechol 2,3-dioxygenase: BN117_4316.
* 2-Hydroxymuconate semialdehyde <=> 2-Hydroxy-2,4-pentadienoate. 2-Hydroxy-2,4-pentadienoate + Formate <=> 2-Hydroxymuconate semialdehyde + H2O (R02604, EC 3.7.1.9). Catalysed by 2-hydroxymuconate-semialdehyde hydrolase: BN117_2519.
* 4-Methylcatechol <=> 2-Hydroxy-5-methyl-cis,cis-muconic semialdehyde. 4-Methylcatechol + Oxygen <=> 2-Hydroxy-5-methyl-cis,cis-muconic semialdehyde (R05295, EC 1.13.11.2). Catalysed by catechol 2,3-dioxygenase: BN117_4316.
* 2-Hydroxy-5-methyl-cis,cis-muconic semialdehyde <=> 2-Hydroxy-cis-hex-2,4-dienoate. 2-Hydroxy-5-methyl-cis,cis-muconic semialdehyde + H2O <=> Formate + 2-Hydroxy-cis-hex-2,4-dienoate (R05865, EC 3.7.1.9). Catalysed by 2-hydroxymuconate-semialdehyde hydrolase: BN117_2519.
* Acetoacetyl-CoA <=> (R)-3-Hydroxybutanoyl-CoA. (R)-3-Hydroxybutanoyl-CoA + NADP+ <=> Acetoacetyl-CoA + NADPH + H+ (R01977, EC 1.1.1.36). Catalysed by acetoacetyl-CoA reductase: phbB (BN117_3159).
* (R)-3-Hydroxybutanoyl-CoA <=> Crotonoyl-CoA. (R)-3-Hydroxybutanoyl-CoA <=> Crotonoyl-CoA + H2O (R03027, EC 4.2.1.55). Catalysed by 3-hydroxybutyryl-CoA dehydratase: BN117_3721.
* 5-Aminopentanoate <=> 5-Oxopentanoate. 5-Aminopentanoate + 2-Oxoglutarate <=> 5-Oxopentanoate + L-Glutamate (R02274, EC 2.6.1.48). Catalysed by 4-aminobutyrate aminotransferase / (S)-3-amino-2-methylpropionate transaminase / 5-aminovalerate transaminase: BN117_1757.
* 5-Oxopentanoate <=> Glutarate. 5-Oxopentanoate + NAD+ + H2O <=> Glutarate + NADH + H+ (R02401, EC 1.2.1.20). Catalysed by succinate-semialdehyde dehydrogenase / glutarate-semialdehyde dehydrogenase: BN117_0040, gabD (BN117_1509).
* Glutaryl-CoA <=> Crotonoyl-CoA. Glutaryl-CoA + Electron-transferring flavoprotein <=> Crotonoyl-CoA + Reduced electron-transferring flavoprotein + CO2 (R02488, EC 1.3.8.6). Catalysed by glutaryl-CoA dehydrogenase: gcdH (BN117_0621), gcdH (BN117_3442).
* D-Lysine <=> 6-Amino-2-oxohexanoate (R13034). Catalysed by D-lysine oxidase: BN117_3852.
* Delta1-Piperideine-2-carboxylate <=> L-Pipecolate. L-Pipecolate + NADP+ <=> Delta1-Piperideine-2-carboxylate + NADPH + H+ (R02203, EC 1.5.1.21). Catalysed by delta1-piperideine-2-carboxylate reductase: BN117_1157.
* L-2-Aminoadipate 6-semialdehyde <=> L-2-Aminoadipate (R13037). Catalysed by L-aminoadipate-semialdehyde dehydrogenase: BN117_0635, wbmK (BN117_1325).
* trans-Cinnamate <=> cis-3-(3-Carboxyethenyl)-3,5-cyclohexadiene-1,2-diol. trans-Cinnamate + Oxygen + NADH + H+ <=> cis-3-(3-Carboxyethenyl)-3,5-cyclohexadiene-1,2-diol + NAD+ (R06783, EC 1.14.12.19). Catalysed by 3-phenylpropionate/trans-cinnamate dioxygenase ferredoxin reductase component: BN117_1343; 3-phenylpropionate/trans-cinnamate dioxygenase ferredoxin component: BN117_0274.
* trans-3-Hydroxycinnamate <=> trans-2,3-Dihydroxycinnamate. trans-3-Hydroxycinnamate + Oxygen + NADH + H+ <=> trans-2,3-Dihydroxycinnamate + H2O + NAD+ (R06787, EC 1.14.13.127). Catalysed by 3-(3-hydroxy-phenyl)propionate hydroxylase: BN117_0841.
* 2-Hydroxy-6-ketononatrienedioate <=> 2-Hydroxy-2,4-pentadienoate. 2-Hydroxy-6-ketononatrienedioate + H2O <=> 2-Hydroxy-2,4-pentadienoate + Fumarate (R06789, EC 3.7.1.14). Catalysed by 2-hydroxy-6-oxonona-2,4-dienedioate hydrolase: mhpC (BN117_4317).
* Phenylacetic acid <=> Phenylacetyl-CoA. ATP + Phenylacetic acid + CoA <=> AMP + Diphosphate + Phenylacetyl-CoA (R02539, EC 6.2.1.30). Catalysed by phenylacetate-CoA ligase: BN117_0711, paaK (BN117_1698).
* Phenylacetyl-CoA <=> 2-(1,2-Epoxy-1,2-dihydrophenyl)acetyl-CoA. Phenylacetyl-CoA + Oxygen + NADPH + H+ <=> 2-(1,2-Epoxy-1,2-dihydrophenyl)acetyl-CoA + H2O + NADP+ (R09838, EC 1.14.13.149). Catalysed by ring-1,2-phenylacetyl-CoA epoxidase subunit PaaB: paaB (BN117_1691); ring-1,2-phenylacetyl-CoA epoxidase subunit PaaC: paaC (BN117_1692); ring-1,2-phenylacetyl-CoA epoxidase subunit PaaD: paaD (BN117_1693); ring-1,2-phenylacetyl-CoA epoxidase subunit PaaE: paaE (BN117_1694).
* 5-Carboxy-2-pentenoyl-CoA <=> (3S)-3-Hydroxyadipyl-CoA. 5-Carboxy-2-pentenoyl-CoA + H2O <=> (3S)-3-Hydroxyadipyl-CoA (R06942, EC 4.2.1.17). Catalysed by enoyl-CoA hydratase: BN117_4214.
* (3S)-3-Hydroxyadipyl-CoA <=> 3-Oxoadipyl-CoA. (3S)-3-Hydroxyadipyl-CoA + NAD+ <=> 3-Oxoadipyl-CoA + NADH + H+ (R06941, EC 1.1.1.157). Catalysed by 3-hydroxybutyryl-CoA dehydrogenase: BN117_1257, paaH (BN117_4183).
* 3-Oxoadipyl-CoA <=> Succinyl-CoA. Succinyl-CoA + Acetyl-CoA <=> CoA + 3-Oxoadipyl-CoA (R00829, EC 2.3.1.16, 2.3.1.174). Catalysed by acetyl-CoA acyltransferase: BN117_0623, BN117_2550, BN117_4350, BN117_1494; 3-oxoadipyl-CoA thiolase: BN117_1894.
* Benzoate <=> (1R,6S)-1,6-Dihydroxycyclohexa-2,4-diene-1-carboxylate. Benzoate + NADH + H+ + Oxygen <=> (1R,6S)-1,6-Dihydroxycyclohexa-2,4-diene-1-carboxylate + NAD+ (R05621, EC 1.14.12.10). Catalysed by benzoate/toluate 1,2-dioxygenase reductase component: BN117_0685.
* Toluate <=> cis-1,2-Dihydroxy-4-methylcyclohexa-3,5-diene-1-carboxylate. Toluate + Oxygen + NADH + H+ <=> cis-1,2-Dihydroxy-4-methylcyclohexa-3,5-diene-1-carboxylate + NAD+ (R05290, EC 1.14.12.-). Catalysed by benzoate/toluate 1,2-dioxygenase reductase component: BN117_0685.
* o-Toluate <=> 1,2-Dihydroxy-6-methylcyclohexa-3,5-dienecarboxylate. o-Toluate + Oxygen + NADH + H+ <=> 1,2-Dihydroxy-6-methylcyclohexa-3,5-dienecarboxylate + NAD+ (R05428, EC 1.14.12.-). Catalysed by benzoate/toluate 1,2-dioxygenase reductase component: BN117_0685.
* m-Methylbenzoate <=> 1,6-Dihydroxy-5-methylcyclohexa-2,4-dienecarboxylate. m-Methylbenzoate + NADH + Oxygen + H+ <=> 1,6-Dihydroxy-5-methylcyclohexa-2,4-dienecarboxylate + NAD+ (R05665, EC 1.14.12.-). Catalysed by benzoate/toluate 1,2-dioxygenase reductase component: BN117_0685.
* Acetate <=> Acetyl-CoA. ATP + Acetate + CoA <=> AMP + Diphosphate + Acetyl-CoA (R00235, EC 6.2.1.1). Catalysed by acetyl-CoA synthetase: BN117_0575, BN117_3207, BN117_3238.
* 10-Formyltetrahydrofolate <=> 5,10-Methenyltetrahydrofolate. 5,10-Methenyltetrahydrofolate + H2O <=> 10-Formyltetrahydrofolate + H+ (R01655, EC 3.5.4.9). Catalysed by methylenetetrahydrofolate dehydrogenase (NADP+) / methenyltetrahydrofolate cyclohydrolase: BN117_1156, folD (BN117_2391).
* 5,10-Methenyltetrahydrofolate <=> 5,10-Methylenetetrahydrofolate. 5,10-Methylenetetrahydrofolate + NADP+ <=> 5,10-Methenyltetrahydrofolate + NADPH (R01220, EC 1.5.1.5). Catalysed by methylenetetrahydrofolate dehydrogenase (NADP+) / methenyltetrahydrofolate cyclohydrolase: BN117_1156, folD.
* 5,10-Methylenetetrahydrofolate <=> 5-Methyltetrahydrofolate. 5-Methyltetrahydrofolate + NAD+ <=> 5,10-Methylenetetrahydrofolate + NADH + H+ (R07168, EC 1.5.1.54). Catalysed by methylenetetrahydrofolate reductase (NADH): BN117_0196.
* Naphthalene <=> cis-1,2-Dihydronaphthalene-1,2-diol. Naphthalene + Oxygen + NADH + H+ <=> cis-1,2-Dihydronaphthalene-1,2-diol + NAD+ (R02968, EC 1.14.12.12). Catalysed by naphthalene 1,2-dioxygenase ferredoxin component: ndoA (BN117_1348).
* Nicotinate <=> 6-Hydroxynicotinate. Nicotinate + H2O + 2 Ferricytochrome <=> 6-Hydroxynicotinate + 2 Ferrocytochrome + 2 H+ (R09473, EC 1.17.2.1). Catalysed by nicotinate dehydrogenase subunit A: BN117_1480; nicotinate dehydrogenase subunit B: BN117_1486.
* (2R)-3-Sulfolactate <=> 3-Sulfopyruvate. (2R)-3-Sulfolactate + NAD+ <=> 3-Sulfopyruvate + NADH + H+ (R07136, EC 1.1.1.37). Catalysed by malate dehydrogenase: mdH.
* 2-Hydroxycyclohexane-1-carbonyl-CoA <=> 2-Oxocyclohexane-1-carbonyl-CoA. 2-Hydroxycyclohexane-1-carbonyl-CoA + NAD+ <=> 2-Oxocyclohexane-1-carbonyl-CoA + NADH + H+ (R05582, EC 1.1.1.-). Catalysed by 2-hydroxycyclohexanecarboxyl-CoA dehydrogenase: BN117_2880.
* 3-Oxopropanoate <=> Acetyl-CoA. 3-Oxopropanoate + CoA + NAD+ <=> Acetyl-CoA + CO2 + NADH + H+ (R00705, EC 1.2.1.18, 1.2.1.27). Catalysed by malonate-semialdehyde dehydrogenase (acetylating) / methylmalonate-semialdehyde dehydrogenase: mmsA (BN117_0814), BN117_2671, BN117_3245.
* 3-Oxopropanoate <=> Acetyl-CoA. 3-Oxopropanoate + CoA + NADP+ <=> Acetyl-CoA + CO2 + NADPH + H+ (R00706, EC 1.2.1.18). Catalysed by malonate-semialdehyde dehydrogenase (acetylating) / methylmalonate-semialdehyde dehydrogenase: mmsA, BN117_2671, BN117_3245.
* (S)-Malate <=> Pyruvate + CO2. (S)-Malate + NADP+ <=> Pyruvate + CO2 + NADPH + H+ (R00216, EC 1.1.1.40). Catalysed by malate dehydrogenase (oxaloacetate-decarboxylating)(NADP+): maeB (BN117_0870), maeB (BN117_3185), maeB (BN117_3492).
* 3-(Methylthio)propanoyl-CoA <=> 3-(Methylthio)acryloyl-CoA. 3-(Methylthio)propanoyl-CoA + Acceptor <=> 3-(Methylthio)acryloyl-CoA + Reduced acceptor (R11130, EC 1.3.99.41). Catalysed by 3-(methylsulfanyl)propanoyl-CoA dehydrogenase: BN117_1670.
* 4,5-Dihydroxyphthalate <=> 3,4-Dihydroxybenzoate. 4,5-Dihydroxyphthalate <=> 3,4-Dihydroxybenzoate + CO2 (R01635, EC 4.1.1.55). Catalysed by 4,5-dihydroxyphthalate decarboxylase: BN117_0384.
* Nitrite <=> Nitrate. Nitrite + Acceptor + H2O <=> Nitrate + Reduced acceptor (R00798, EC 1.7.99.-). Catalysed by nitrate reductase (cytochrome): napA (BN117_2576); nitrate reductase (cytochrome), electron transfer subunit: napB (BN117_2577).
* Thiosulfate <=> Tetrathionate. 2 Thiosulfate + 2 Ferricytochrome c <=> Tetrathionate + 2 Ferrocytochrome c (R00029, EC 1.8.2.2). Catalysed by thiosulfate dehydrogenase: BN117_2704.
* Anthranilate <=> Catechol. Anthranilate + Oxygen + NADH + H+ <=> Catechol + Ammonia + CO2 + NAD+ (R00823, EC 1.14.12.1). Catalysed by anthranilate 1,2-dioxygenase large subunit: BN117_0272.
* Anthranilate <=> Catechol. Anthranilate + Oxygen + NADPH + H+ <=> Catechol + Ammonia + CO2 + NADP+ (R00825, EC 1.14.12.1). Catalysed by anthranilate 1,2-dioxygenase large subunit: BN117_0272.
* Salicylate <=> 2,5-Dihydroxybenzoate. Salicylate + NADH + Oxygen + H+ <=> 2,5-Dihydroxybenzoate + NAD+ + H2O (R07709, EC 1.14.13.172). Catalysed by naphthalene 1,2-dioxygenase ferredoxin component: ndoA.
* Salicylate <=> 2,5-Dihydroxybenzoate. Salicylate + NADPH + Oxygen + H+ <=> 2,5-Dihydroxybenzoate + NADP+ + H2O (R07710, EC 1.14.13.172). Catalysed by naphthalene 1,2-dioxygenase ferredoxin component: ndoA.
* Acetaldehyde <=> Acetate. Acetaldehyde + NAD+ + H2O <=> Acetate + NADH + H+ (R00710, EC 1.2.1.3). Catalysed by aldehyde dehydrogenase (NAD+): BN117_4512.
* Acetate <=> Acetyl-CoA. ATP + Acetate + CoA <=> ADP + Acetyl-CoA + Orthophosphate (R00229, EC 6.2.1.13). Catalysed by acetate---CoA ligase (ADP-forming) subunit beta: BN117_0626; acetate---CoA ligase (ADP-forming): BN117_4354.
* Acetaldehyde <=> Acetate. Acetaldehyde + NADP+ + H2O <=> Acetate + NADPH + H+ (R00711, EC 1.2.1.-). Catalysed by aldehyde dehydrogenase: acoD (BN117_2303).
* Glycolate <=> Glyoxylate. Glycolate + NADP+ <=> Glyoxylate + NADPH + H+ (R00465, EC 1.1.1.79). Catalysed by glyoxylate/hydroxypyruvate reductase: BN117_0420.
* Glycolate <=> Glyoxylate. Glycolate + Oxygen <=> Glyoxylate + Hydrogen peroxide (R00475, EC 1.1.3.15). Catalysed by glycolate dehydrogenase FAD-linked subunit: glcD (BN117_1817); glycolate dehydrogenase FAD-binding subunit: glcE (BN117_1818); glycolate dehydrogenase iron-sulfur subunit: glcF (BN117_1819).
* Glycolate <=> Glyoxylate. Glycolate + Acceptor <=> Glyoxylate + Reduced acceptor (R00476, EC 1.1.99.14). Catalysed by glycolate dehydrogenase FAD-linked subunit: glcD; glycolate dehydrogenase FAD-binding subunit: glcE; glycolate dehydrogenase iron-sulfur subunit: glcF.
* Succinate + 2-Hydroxy-2,4-pentadienoate <=> 2-Hydroxy-6-oxonona-2,4-diene-1,9-dioate. 2-Hydroxy-2,4-pentadienoate + Succinate <=> 2-Hydroxy-6-oxonona-2,4-diene-1,9-dioate + H2O (R02603, EC 3.7.1.14). Catalysed by 2-hydroxy-6-oxonona-2,4-dienedioate hydrolase: mhpC.
* Succinate <=> Succinyl-CoA. Succinyl-CoA + Acetate <=> Acetyl-CoA + Succinate (R10343, EC 2.8.3.18). Catalysed by succinyl-CoA:acetate CoA-transferase: BN117_1564.
* Fumarate + Acetoacetate <=> 4-Fumarylacetoacetate. Acetoacetate + Fumarate <=> 4-Fumarylacetoacetate + H2O (R01364, EC 3.7.1.2). Catalysed by fumarylacetoacetase: fahA (BN117_0837).
* (S)-Malate <=> Glyoxylate. (S)-Malate + CoA <=> Acetyl-CoA + H2O + Glyoxylate (R00472, EC 2.3.3.9). Catalysed by malate synthase: glcB (BN117_0095).
* Pyruvate <=> Phosphoenolpyruvate. ATP + Pyruvate <=> ADP + Phosphoenolpyruvate (R00200, EC 2.7.1.40). Catalysed by pyruvate kinase: pykA (BN117_1014).
* Phosphoenolpyruvate <=> 3-Phosphonopyruvate (R00661, EC 5.4.2.9). Catalysed by phosphoenolpyruvate phosphomutase: pepM (BN117_3742).
* Phosphonoacetate <=> Acetate. Phosphonoacetate + H2O <=> Acetate + Orthophosphate (R00318, EC 3.11.1.2). Catalysed by phosphonoacetate hydrolase: phnA (BN117_3778).
* Pyruvate <=> Acetyl-CoA. Pyruvate + CoA + NAD+ <=> Acetyl-CoA + CO2 + NADH + H+ (R00209, EC 1.2.1.104). Catalysed by pyruvate dehydrogenase E1 component: aceE (BN117_2394), aceE (BN117_3184); dihydrolipoyl dehydrogenase: lpdA (BN117_2396), BN117_2745, odhL (BN117_3179), lpdA (BN117_4295); pyruvate dehydrogenase E2 component (dihydrolipoyllysine-residue acetyltransferase): aceF (BN117_2395), BN117_4303.

Name of this pathway: Microbial metabolism in diverse environments - Bordetella parapertussis Bpp5
KEGG pathway bpar01120
Class: Pathway map
